A KEGG organism pathway
Organism: Pantoea sp. PSNIH2 (Prokaryotes > Bacteria > Enterobacteria > Pantoea)
Genes are placed on KEGG's reference pathway by orthology. The organism may not use every step.

Reactions:
  Daidzin => Daidzein. Daidzin + H2O <=> Daidzein + beta-D-Glucose (R13051, EC 3.2.1.21). Catalysed by beta-glucosidase: PSNIH2_11600.
  Genistin => Genistein. Genistin + H2O <=> Genistein + beta-D-Glucose (R13052, EC 3.2.1.21). Catalysed by beta-glucosidase: PSNIH2_11600.
  Isoquercitrin => Quercetin. Isoquercitrin + H2O <=> Quercetin + beta-D-Glucose (R13065, EC 3.2.1.21). Catalysed by beta-glucosidase: PSNIH2_11600.
  Naringenin 7-O-beta-D-glucoside => Naringenin. Naringenin 7-O-beta-D-glucoside + H2O <=> Naringenin + beta-D-Glucose (R13081, EC 3.2.1.21). Catalysed by beta-glucosidase: PSNIH2_11600.

The pathway described above: Degradation of flavonoids - Pantoea sp. PSNIH2
KEGG pathway panp00946
Class: Metabolism > Biosynthesis of other secondary metabolites
